Pyrimidine metabolism in Terriglobus saanensis (strain ATCC BAA-1853 / DSM 23119 / SP1PR4)
Subsystem of Path2Models BMID000000140643, a genome-scale metabolic model of Terriglobus saanensis (strain ATCC BAA-1853 / DSM 23119 / SP1PR4). It holds 68 reactions and 67 genes.
The model assigns no subsystems; reactions are grouped by the KEGG pathway of their KEGG reaction, so a group may be only a fragment of its pathway. Arrows are two-way because the pipeline did not curate directions.

1. ATP:UMP phosphotransferase, EC 2.7.4.14, 2.7.4.22, 2.7.4.25, 2.7.4.4
   UDP + ADP <=> ATP + UMP(2-)  (intracellular)
   Genes: AciPR4_3045 or AciPR4_0622 or MetaCyc_GHYY_630_MONOMER or MetaCyc_GHYY_2343_MONOMER or MetaCyc_GHYY_2344_MONOMER or MetaCyc_GHYY_3078_MONOMER

2. UMP:diphosphate phospho-alpha-D-ribosyltransferase, EC 2.4.2.9
   uracil + 5-phosphoribosyl diphosphate <=> diphosphate(3-) + UMP(2-)  (intracellular)
   Genes: AciPR4_0278 or MetaCyc_GHYY_279_MONOMER

3. Orotidine-5'-phosphate:diphosphate phospho-alpha-D-ribosyl-transferase, EC 2.4.2.10
   orotate + 5-phosphoribosyl diphosphate <=> diphosphate(3-) + orotidine 5'-phosphate(3-)  (intracellular)
   Genes: AciPR4_1771 or MetaCyc_GHYY_1790_MONOMER

4. orotidine-5'-phosphate carboxy-lyase (UMP-forming), EC 4.1.1.23
   H(+) + orotidine 5'-phosphate(3-) <=> CO(2) + UMP(2-)  (intracellular)
   Genes: AciPR4_1944 or MetaCyc_GHYY_1965_MONOMER

5. ATP:uridine 5'-phosphotransferase, EC 2.7.1.48
   H(+) + ADP + UMP(2-) <=> uridine + ATP  (intracellular)
   Genes: AciPR4_0649 or MetaCyc_GHYY_657_MONOMER

6. UTP:uridine 5'-phosphotransferase, EC 2.7.1.48
   2 H(+) + UDP + UMP(2-) <=> UTP (3-) + uridine  (intracellular)
   Genes: AciPR4_0649

7. GTP:uridine 5'-phosphotransferase, EC 2.7.1.48
   H(+) + uridine + GTP <=> H(+) + GDP(2-) + UMP(2-)  (intracellular)
   Genes: AciPR4_0649 or MetaCyc_GHYY_657_MONOMER

8. GTP:cytidine 5'-phosphotransferase, EC 2.7.1.-, 2.7.1.48
   H(+) + cytidine + GTP <=> H(+) + GDP(2-) + CMP  (intracellular)
   Genes: AciPR4_0649

9. ITP:uridine 5'-phosphotransferase, EC 2.7.1.48
   2 H(+) + UMP(2-) + IDP <=> uridine + ITP(3-)  (intracellular)
   Genes: AciPR4_0649

10. ITP:cytidine 5'-phosphotransferase, EC 2.7.1.48
   2 H(+) + CMP + IDP <=> cytidine + ITP(3-)  (intracellular)
   Genes: AciPR4_0649

11. ATP:cytidine 5'-phosphotransferase, EC 2.7.1.-, 2.7.1.48, 2.7.1.76
   H(+) + CMP + ADP <=> ATP + cytidine  (intracellular)
   Genes: AciPR4_0649

12. UTP:cytidine 5'-phosphotransferase, EC 2.7.1.48
   2 H(+) + UDP + CMP <=> UTP (3-) + cytidine  (intracellular)
   Genes: AciPR4_0649

13. dATP:cytidine 5'-phosphotransferase, EC 2.7.1.48
   H(+) + CMP + dADP <=> dATP + cytidine  (intracellular)
   Genes: AciPR4_0649

14. dGTP:cytidine 5'-phosphotransferase, EC 2.7.1.48
   2 H(+) + CMP + dGDP <=> cytidine + dGTP(3-)  (intracellular)
   Genes: AciPR4_0649

15. dTTP:cytidine 5'-phosphotransferase, EC 2.7.1.48
   2 H(+) + dTDP + CMP <=> cytidine + dTTP(3-)  (intracellular)
   Genes: AciPR4_0649

16. dCTP:cytidine 5'-phosphotransferase, EC 2.7.1.48
   2 H(+) + CMP + dCDP <=> cytidine + dCTP(3-)  (intracellular)
   Genes: AciPR4_0649

17. dUTP:cytidine 5'-phosphotransferase, EC 2.7.1.48
   2 H(+) + CMP + dUDP <=> cytidine + dUTP(3-)  (intracellular)
   Genes: AciPR4_0649

18. Cytidine aminohydrolase, EC 3.5.4.5
   H(+) + H2O + cytidine <=> NH4(+) + uridine  (intracellular)
   Genes: AciPR4_0659 or MetaCyc_GHYY_667_MONOMER

19. CTP aminohydrolase, EC 3.5.4.13
   H(+) + H2O + CTP(3-) <=> UTP (3-) + NH4(+)  (intracellular)
   Genes: AciPR4_1313

20. UTP:ammonia ligase (ADP-forming), EC 6.3.4.2
   2 H(+) + CTP(3-) + ADP + phosphate <=> UTP (3-) + NH4(+) + ATP  (intracellular)
   Genes: AciPR4_3298

21. dCTP aminohydrolase, EC 3.5.4.13, 3.5.4.14
   H(+) + H2O + dCTP(3-) <=> NH4(+) + dUTP(3-)  (intracellular)
   Genes: AciPR4_1313 or MetaCyc_GHYY_1326_MONOMER

22. dUTP:uridine 5'-phosphotransferase, EC 2.7.1.48
   2 H(+) + dUDP + UMP(2-) <=> uridine + dUTP(3-)  (intracellular)
   Genes: AciPR4_0649

23. dUTP nucleotidohydrolase, EC 3.6.1.19, 3.6.1.23
   H2O + dUTP(3-) <=> H(+) + diphosphate(3-) + dUMP  (intracellular)
   Genes: AciPR4_3808 or AciPR4_1015 or MetaCyc_GHYY_3860_MONOMER

24. ATP:dUMP phosphotransferase, EC 2.7.4.14, 2.7.4.22, 2.7.4.25, 2.7.4.4, 2.7.4.9, 2.7.4.-
   dUDP + ADP <=> dUMP + ATP  (intracellular)
   Genes: AciPR4_1919

25. ATP:deoxyuridine 5'-phosphotransferase, EC 2.7.1.21, 2.7.1.76
   H(+) + dUMP + ADP <=> ATP + 2'-deoxyuridine  (intracellular)
   Genes: AciPR4_3144 or MetaCyc_GHYY_3180_MONOMER

26. Deoxycytidine aminohydrolase, EC 3.5.4.14, 3.5.4.5
   H(+) + H2O + 2'-deoxycytidine <=> NH4(+) + 2'-deoxyuridine  (intracellular)
   Genes: AciPR4_0659

27. deoxyuridine:orthophosphate 2-deoxy-D-ribosyltransferase, EC 2.4.2.1, 2.4.2.2, 2.4.2.23, 2.4.2.4
   2'-deoxyuridine + phosphate <=> uracil + 2-deoxy-alpha-D-ribose 1-phosphate(2-)  (intracellular)
   Genes: AciPR4_0648 or MetaCyc_GHYY_666_MONOMER

28. thymidine:phosphate deoxy-alpha-D-ribosyltransferase, EC 2.4.2.2, 2.4.2.4
   thymidine + phosphate <=> thymine + 2-deoxy-alpha-D-ribose 1-phosphate(2-)  (intracellular)
   Genes: MetaCyc_GHYY_666_MONOMER

29. Uridine:phosphate alpha-D-ribosyltransferase, EC 2.4.2.2, 2.4.2.3
   uridine + phosphate <=> uracil + alpha-D-ribose 1-phosphate(2-)  (intracellular)
   Genes: MetaCyc_GHYY_666_MONOMER

30. Cytidine:orthophosphate alpha-D-ribosyltransferase, EC 2.4.2.2
   cytidine + phosphate <=> alpha-D-ribose 1-phosphate(2-) + cytosine  (intracellular)
   Genes: AciPR4_0658

31. Cytidine ribohydrolase, EC 3.2.2.1, 3.2.2.3, 3.2.2.8
   H2O + cytidine <=> beta-D-ribose + cytosine  (intracellular)
   Genes: AciPR4_0658

32. Cytosine aminohydrolase, EC 3.5.4.1
   H(+) + H2O + cytosine <=> NH4(+) + uracil  (intracellular)

33. 5,10-Methylenetetrahydrofolate:dUMP C-methyltransferase, EC 2.1.1.45
   (6R)-5,10-methylenetetrahydrofolate + dUMP <=> dTMP + dihydrofolate(2-)  (intracellular)

34. ATP:dTMP phosphotransferase, EC 2.7.4.12, 2.7.4.9
   dTDP + ADP <=> dTMP + ATP  (intracellular)
   Genes: AciPR4_1919 or MetaCyc_GHYY_1940_MONOMER

35. ATP:thymidine 5'-phosphotransferase, EC 2.7.1.21
   H(+) + dTMP + ADP <=> ATP + thymidine  (intracellular)
   Genes: AciPR4_3144 or MetaCyc_GHYY_3180_MONOMER

36. UTP:RNA uridylyltransferase, EC 2.7.7.48, 2.7.7.52, 2.7.7.6
   diphosphate(3-) + A 3'-phosphopolynucleotide <=> UTP (3-) + A 3'-phosphopolynucleotide  (intracellular)
   Genes: AciPR4_0388 or AciPR4_0389 or AciPR4_1309 or AciPR4_3208

37. polyribonucleotide:phosphate uridylyltransferase, EC 2.7.7.8
   UDP + A 3'-phosphopolynucleotide <=> A 3'-phosphopolynucleotide + phosphate  (intracellular)
   Genes: AciPR4_1847

38. CTP:RNA cytidylyltransferase (DNA-directed), EC 2.7.7.48, 2.7.7.6
   A 3'-phosphopolynucleotide + CTP(3-) <=> diphosphate(3-) + A 3'-phosphopolynucleotide  (intracellular)
   Genes: AciPR4_0388 or AciPR4_0389 or AciPR4_1309 or AciPR4_3208

39. polyribonucleotide:phosphate cytidylyltransferase, EC 2.7.7.8
   CDP + A 3'-phosphopolynucleotide <=> A 3'-phosphopolynucleotide + phosphate  (intracellular)
   Genes: AciPR4_1847

40. Deoxycytidine triphosphate:DNA deoxynucleotidyltransferase (DNA-directed), EC 2.7.7.7
   diphosphate(3-) + DNA <=> dCTP(3-) + DNA  (intracellular)
   Genes: AciPR4_0682 or AciPR4_1268 or AciPR4_1504 or AciPR4_1895 or AciPR4_1938 or AciPR4_4224

41. dCTP:uridine 5'-phosphotransferase, EC 2.7.1.48
   2 H(+) + dCDP + UMP(2-) <=> uridine + dCTP(3-)  (intracellular)
   Genes: AciPR4_0649

42. ATP:dCDP phosphotransferase, EC 2.7.4.6
   H(+) + ATP + dCDP <=> dCTP(3-) + ADP  (intracellular)
   Genes: AciPR4_3150 or MetaCyc_GHYY_3186_MONOMER

43. dATP:uridine 5'-phosphotransferase, EC 2.7.1.48
   H(+) + dADP + UMP(2-) <=> dATP + uridine  (intracellular)
   Genes: AciPR4_0649

44. dGTP:uridine 5'-phosphotransferase, EC 2.7.1.48
   2 H(+) + dGDP + UMP(2-) <=> uridine + dGTP(3-)  (intracellular)
   Genes: AciPR4_0649

45. dTTP:uridine 5'-phosphotransferase, EC 2.7.1.48
   2 H(+) + dTDP + UMP(2-) <=> uridine + dTTP(3-)  (intracellular)
   Genes: AciPR4_0649

46. deoxythymidine triphosphate:DNA deoxynucleotidyltransferase (DNA-directed), EC 2.7.7.7
   diphosphate(3-) + DNA <=> dTTP(3-) + DNA  (intracellular)
   Genes: AciPR4_0682 or AciPR4_1268 or AciPR4_1504 or AciPR4_1895 or AciPR4_1938 or AciPR4_4224

47. ATP:dTDP phosphotransferase, EC 2.7.4.6
   H(+) + dTDP + ATP <=> dTTP(3-) + ADP  (intracellular)
   Genes: AciPR4_3150 or MetaCyc_GHYY_3186_MONOMER

48. Uridine triphosphate pyrophosphohydrolase, EC 3.1.3.31, 3.1.4.1, 3.6.1.19, 3.6.1.23, 3.6.1.8, 3.6.1.9
   H(+) + diphosphate(3-) + UMP(2-) <=> UTP (3-) + H2O  (intracellular)
   Genes: AciPR4_1410 or AciPR4_1015

49. ATP:UDP phosphotransferase, EC 2.7.4.6
   H(+) + UDP + ATP <=> UTP (3-) + ADP  (intracellular)
   Genes: AciPR4_3150 or MetaCyc_GHYY_3186_MONOMER

50. UTP:L-glutamine amido-ligase (ADP-forming), EC 6.3.4.2
   2 H(+) + CTP(3-) + ADP + L-glutamate + phosphate <=> UTP (3-) + H2O + ATP + L-glutamine zwitterion  (intracellular)
   Genes: AciPR4_3298 or MetaCyc_GHYY_3339_MONOMER

51. hydrogen-carbonate:L-glutamine amido-ligase (ADP-forming, carbamate-phosphorylating), EC 6.3.5.5
   H2O + 2 ATP + L-glutamine zwitterion + bicarbonate <=> 2 H(+) + carbamoyl phosphate(2-) + 2 ADP + L-glutamate + phosphate  (intracellular)
   Genes: AciPR4_2004 or AciPR4_2005 or MetaCyc_GHYY_2026_MONOMER or MetaCyc_GHYY_2027_MONOMER

52. carbamoyl-phosphate:L-aspartate carbamoyltransferase, EC 2.1.3.2
   H(+) + N-carbamoyl-L-aspartate(2-) + phosphate <=> carbamoyl phosphate(2-) + L-aspartate(1-)  (intracellular)
   Genes: AciPR4_0276 or MetaCyc_GHYY_277_MONOMER

53. UTP phosphohydrolase, EC 3.1.3.31, 3.1.3.8, 3.6.1.15, 3.6.1.28, 3.6.1.3, 3.6.1.39, 3.6.1.5, 3.6.1.6, 3.6.1.9, 3.6.3.44, 3.6.4.1, 3.6.4.12, 3.6.4.13, 3.6.4.2, 3.6.4.8, 3.6.4.9
   H(+) + H(+) + UDP + phosphate <=> UTP (3-) + H2O  (intracellular)

54. CTP diphosphohydrolase (diphosphate-forming), EC 3.6.1.-, 3.6.1.19, 3.6.1.8
   H2O + CTP(3-) <=> H(+) + diphosphate(3-) + CMP  (intracellular)
   Genes: AciPR4_1410

55. ATP:dUDP phosphotransferase, EC 2.7.4.6
   H(+) + ATP + dUDP <=> dUTP(3-) + ADP  (intracellular)
   Genes: AciPR4_3150

56. UDP-glucose glucophosphohydrolase, EC 3.6.1.45, 3.6.1.8, 3.6.1.9
   H2O + UDP-D-glucose(2-) <=> 2 H(+) + UMP(2-) + alpha-D-glucose 1-phosphate(2-)  (intracellular)
   Genes: AciPR4_1410

57. (S)-dihydroorotate:fumarate oxidoreductase, EC 1.3.98.1
   orotate + succinate(2-) <=> (S)-dihydroorotate + fumarate(2-)  (intracellular)
   Genes: AciPR4_0952 or MetaCyc_GHYY_962_MONOMER

58. (S)-dihydroorotate amidohydrolase, EC 3.5.2.3
   H2O + (S)-dihydroorotate <=> H(+) + N-carbamoyl-L-aspartate(2-)  (intracellular)
   Genes: AciPR4_0275 or AciPR4_0829 or MetaCyc_GHYY_276_MONOMER

59. (S)-dihydroorotate:quinone oxidoreductase, EC 1.3.5.2
   orotate + a quinol <=> a quinone + (S)-dihydroorotate  (intracellular)
   Genes: AciPR4_0952

60. (S)-dihydroorotate:NAD+ oxidoreductase, EC 1.3.1.14, 1.3.3.2, 1.3.99.11
   H(+) + NADH(2-) + orotate <=> (S)-dihydroorotate + NAD(+)  (intracellular)
   Genes: AciPR4_0952 or MetaCyc_GHYY_962_MONOMER

61. 2'-Deoxyuridine 5'-diphosphate:oxidized-thioredoxin 2'-oxidoreductase, EC 1.17.4.1
   thioredoxin + UDP <=> thioredoxin disulfide + H2O + dUDP  (intracellular)
   Genes: AciPR4_2066 or AciPR4_2067 or MetaCyc_GHYY_2089_MONOMER or MetaCyc_GHYY_2090_MONOMER

62. NADPH:oxidized-thioredoxin oxidoreductase, EC 1.6.4.5, 1.8.1.9
   H(+) + thioredoxin disulfide + NADPH <=> thioredoxin + NADP(+)  (intracellular)
   Genes: AciPR4_0962 or AciPR4_1288 or AciPR4_2351 or AciPR4_3179 or AciPR4_3719 or MetaCyc_GHYY_2375_MONOMER or MetaCyc_GHYY_3220_MONOMER or MetaCyc_GHYY_3770_MONOMER

63. 2'-Deoxycytidine diphosphate:oxidized-thioredoxin 2'-oxidoreductase, EC 1.17.4.1
   thioredoxin + CDP <=> thioredoxin disulfide + H2O + dCDP  (intracellular)
   Genes: AciPR4_2066 or AciPR4_2067

64. ATP:dCMP phosphotransferase, EC 2.7.4.14, 2.7.4.25, 2.7.4.-
   dCDP + ADP <=> dCMP(2-) + ATP  (intracellular)
   Genes: AciPR4_0622 or MetaCyc_GHYY_630_MONOMER

65. dCDP nucleotidohydrolase, EC 3.6.1.12, 3.6.1.15, 3.6.1.19, 3.6.1.6, 3.6.1.9
   H2O + dCDP <=> H(+) + dCMP(2-) + phosphate  (intracellular)
   Genes: AciPR4_0622

66. ATP:CDP phosphotransferase, EC 2.7.4.3, 2.7.4.6
   H(+) + CDP + ATP <=> CTP(3-) + ADP  (intracellular)
   Genes: AciPR4_3150 or MetaCyc_GHYY_3186_MONOMER

67. CTP phosphohydrolase, EC 3.1.3.2, 3.1.3.8, 3.1.4.16, 3.1.4.37, 3.6.1.15, 3.6.1.28, 3.6.1.3, 3.6.1.5, 3.6.1.6, 3.6.1.9, 3.6.3.44, 3.6.4.1, 3.6.4.12, 3.6.4.13, 3.6.4.2, 3.6.4.8, 3.6.4.9
   H2O + CTP(3-) <=> H(+) + CDP + phosphate  (intracellular)

68. ATP:CMP phosphotransferase, EC 2.7.4.14, 2.7.4.25, 2.7.4.3
   CDP + ADP <=> ATP + CMP  (intracellular)
   Genes: AciPR4_0622 or MetaCyc_GHYY_630_MONOMER

Genes: AciPR4_2066, AciPR4_2067, MetaCyc_GHYY_2089_MONOMER, MetaCyc_GHYY_2090_MONOMER, AciPR4_3045, AciPR4_0622, MetaCyc_GHYY_630_MONOMER, MetaCyc_GHYY_2343_MONOMER, MetaCyc_GHYY_2344_MONOMER, MetaCyc_GHYY_3078_MONOMER, AciPR4_2004, AciPR4_2005, MetaCyc_GHYY_2026_MONOMER, MetaCyc_GHYY_2027_MONOMER, AciPR4_0276, MetaCyc_GHYY_277_MONOMER, AciPR4_0275, AciPR4_0829, MetaCyc_GHYY_276_MONOMER, AciPR4_0952, MetaCyc_GHYY_962_MONOMER, AciPR4_1771, MetaCyc_GHYY_1790_MONOMER, AciPR4_1847, AciPR4_0388, AciPR4_0389, AciPR4_1309, AciPR4_3208, AciPR4_3150, MetaCyc_GHYY_3186_MONOMER, AciPR4_1313, AciPR4_3298, MetaCyc_GHYY_3339_MONOMER, AciPR4_0278, MetaCyc_GHYY_279_MONOMER, AciPR4_0649, MetaCyc_GHYY_657_MONOMER, AciPR4_0659, MetaCyc_GHYY_667_MONOMER, AciPR4_0658, AciPR4_0962, AciPR4_1288, AciPR4_2351, AciPR4_3179, AciPR4_3719, MetaCyc_GHYY_2375_MONOMER, MetaCyc_GHYY_3220_MONOMER, MetaCyc_GHYY_3770_MONOMER, MetaCyc_GHYY_1326_MONOMER, AciPR4_0682, AciPR4_1268, AciPR4_1504, AciPR4_1895, AciPR4_1938, AciPR4_4224, AciPR4_3808, AciPR4_1015, MetaCyc_GHYY_3860_MONOMER, AciPR4_1919, AciPR4_3144, MetaCyc_GHYY_3180_MONOMER, AciPR4_0648, MetaCyc_GHYY_666_MONOMER, MetaCyc_GHYY_1940_MONOMER, AciPR4_1944, MetaCyc_GHYY_1965_MONOMER, AciPR4_1410